Pathway: Aminobenzoate degradation - Listeria monocytogenes SLCC7179 (serotype 3a)
KEGG pathway lmos00627
Organism: Listeria monocytogenes SLCC7179 (serotype 3a) (Prokaryotes > Bacteria > Bacilli > Listeria)
Projected from a reference pathway through KEGG orthologs, so not all of it need apply to this organism.
Class: Metabolism > Xenobiotics biodegradation and metabolism

## Reactions
Benzoyl phosphate => Benzoate. Benzoyl phosphate + H2O <=> Benzoate + Orthophosphate (R01421, EC 3.6.1.7). Catalysed by acylphosphatase: LMOSLCC7179_1352.
Benzamide => Benzoate. Benzamide + H2O <=> Benzoate + Ammonia (R05590, EC 3.5.1.4). Catalysed by amidase: LMOSLCC7179_0825, LMOSLCC7179_2573.
